# Biosynthesis of secondary metabolites - Escherichia coli O157:H7 TW14359 (EHEC) (part 3 of 3)
KEGG pathway etw01110
Organism: Escherichia coli O157:H7 TW14359 (EHEC) (Prokaryotes > Bacteria > Enterobacteria > Escherichia)
The steps and any description are KEGG's general ones. This genome's genes are matched to them by orthology.

Further reactions
- N-Acetyl-L-glutamate 5-semialdehyde <=> N-Acetyl-L-glutamate 5-phosphate. N-Acetyl-L-glutamate 5-semialdehyde + Orthophosphate + NADP+ <=> N-Acetyl-L-glutamate 5-phosphate + NADPH + H+ (R03443, EC 1.2.1.38). Catalysed by N-acetyl-gamma-glutamyl-phosphate reductase: argC (ECSP_5027).
- L-Ornithine <=> Putrescine. L-Ornithine <=> Putrescine + CO2 (R00670, EC 4.1.1.17). Catalysed by ornithine decarboxylase: speF (ECSP_0738), speC (ECSP_3937).
- S-Adenosylmethioninamine + Putrescine <=> Spermidine. S-Adenosylmethioninamine + Putrescine <=> 5'-Methylthioadenosine + Spermidine (R01920, EC 2.5.1.16). Catalysed by spermidine synthase: speE (ECSP_0122).
- sn-Glycerol 3-phosphate <=> Glycerone phosphate. sn-Glycerol 3-phosphate + NAD+ <=> Glycerone phosphate + NADH + H+ (R00842, EC 1.1.1.94). Catalysed by glycerol-3-phosphate dehydrogenase (NAD(P)+): gpsA (ECSP_4605).
- sn-Glycerol 3-phosphate <=> Glycerone phosphate. sn-Glycerol 3-phosphate + NADP+ <=> Glycerone phosphate + NADPH + H+ (R00844, EC 1.1.1.94). Catalysed by glycerol-3-phosphate dehydrogenase (NAD(P)+): gpsA.
- sn-Glycerol 3-phosphate <=> Glycerone phosphate. sn-Glycerol 3-phosphate + FAD <=> Glycerone phosphate + FADH2 (R00848, EC 1.1.5.3). Catalysed by glycerol-3-phosphate dehydrogenase: glpA (ECSP_3116), glpD (ECSP_4378); glycerol-3-phosphate dehydrogenase subunit B: glpB (ECSP_3117); glycerol-3-phosphate dehydrogenase subunit C: glpC (ECSP_3118).
- sn-Glycerol 3-phosphate <=> 1-Acyl-sn-glycerol 3-phosphate. sn-Glycerol 3-phosphate + Acyl-CoA <=> 1-Acyl-sn-glycerol 3-phosphate + CoA (R00851, EC 2.3.1.15). Catalysed by glycerol-3-phosphate O-acyltransferase: plsB (ECSP_5119).
- sn-Glycerol 3-phosphate <=> 1-Acyl-sn-glycerol 3-phosphate. Acyl phosphate + sn-Glycerol 3-phosphate <=> 1-Acyl-sn-glycerol 3-phosphate + Orthophosphate (R12241, EC 2.3.1.275). Catalysed by acyl phosphate:glycerol-3-phosphate acyltransferase: ygiH (ECSP_4032).
- D-Ribulose 5-phosphate <=> D-Xylulose 5-phosphate (R01529, EC 5.1.3.1). Catalysed by ribulose-phosphate 3-epimerase: rpe (ECSP_4335).
- 2-Polyprenyl-6-methoxyphenol <=> 2-Polyprenyl-6-methoxy-1,4-benzoquinone. 2-Polyprenyl-6-methoxyphenol + Oxygen <=> 2-Polyprenyl-6-methoxy-1,4-benzoquinone + H2O (R08773, EC 1.14.13.-). Catalysed by 2-octaprenyl-6-methoxyphenol hydroxylase: ubiH.
- 2-Polyprenyl-6-methoxy-1,4-benzoquinone <=> 2-Polyprenyl-3-methyl-6-methoxy-1,4-benzoquinone. 2-Polyprenyl-6-methoxy-1,4-benzoquinone + S-Adenosyl-L-methionine <=> 2-Polyprenyl-3-methyl-6-methoxy-1,4-benzoquinone + S-Adenosyl-L-homocysteine (R08774). Catalysed by demethylmenaquinone methyltransferase / 2-methoxy-6-polyprenyl-1,4-benzoquinol methylase: ubiE.
- 2-Polyprenyl-3-methyl-6-methoxy-1,4-benzoquinone <=> 2-Polyprenyl-3-methyl-5-hydroxy-6-methoxy-1,4-benzoquinone. 2-Polyprenyl-3-methyl-6-methoxy-1,4-benzoquinone + Reduced acceptor + Oxygen <=> 2-Polyprenyl-3-methyl-5-hydroxy-6-methoxy-1,4-benzoquinone + Acceptor + H2O (R08775, EC 1.14.13.-). Catalysed by 3-demethoxyubiquinol 3-hydroxylase: ubiF.
- D-Fructose 6-phosphate <=> D-Fructose 1,6-bisphosphate. ATP + D-Fructose 6-phosphate <=> ADP + D-Fructose 1,6-bisphosphate (R00756, EC 2.7.1.11). Catalysed by 6-phosphofructokinase 1: pfkA (ECSP_4978); 6-phosphofructokinase 2: pfkB (ECSP_2291).
- D-Fructose 1,6-bisphosphate <=> Glycerone phosphate + D-Glyceraldehyde 3-phosphate (R01068, EC 4.1.2.13). Catalysed by fructose-bisphosphate aldolase, class II: fbaA (ECSP_3891), ECSP_5185; fructose-bisphosphate aldolase, class I: fbaB (ECSP_2892).
- D-Glyceraldehyde 3-phosphate <=> Glycerone phosphate (R01015, EC 5.3.1.1). Catalysed by triosephosphate isomerase (TIM): tpiA (ECSP_4982).
- D-Glyceraldehyde 3-phosphate <=> 3-Phospho-D-glyceroyl phosphate. D-Glyceraldehyde 3-phosphate + Orthophosphate + NAD+ <=> 3-Phospho-D-glyceroyl phosphate + NADH + H+ (R01061, EC 1.2.1.12). Catalysed by glyceraldehyde 3-phosphate dehydrogenase (phosphorylating): gapC (ECSP_1898), gapA (ECSP_2351).
- D-Glyceraldehyde 3-phosphate + D-Fructose 6-phosphate <=> D-Erythrose 4-phosphate + D-Xylulose 5-phosphate. D-Fructose 6-phosphate + D-Glyceraldehyde 3-phosphate <=> D-Erythrose 4-phosphate + D-Xylulose 5-phosphate (R01067, EC 2.2.1.1). Catalysed by transketolase: tktB (ECSP_3403), tktA (ECSP_3905).
- D-Glyceraldehyde 3-phosphate + Sedoheptulose 7-phosphate <=> D-Xylulose 5-phosphate + D-Ribose 5-phosphate. Sedoheptulose 7-phosphate + D-Glyceraldehyde 3-phosphate <=> D-Ribose 5-phosphate + D-Xylulose 5-phosphate (R01641, EC 2.2.1.1). Catalysed by transketolase: tktB, tktA.
- D-Ribose 5-phosphate <=> 5-Phospho-alpha-D-ribose 1-diphosphate. ATP + D-Ribose 5-phosphate <=> AMP + 5-Phospho-alpha-D-ribose 1-diphosphate (R01049, EC 2.7.6.1). Catalysed by ribose-phosphate pyrophosphokinase: prsA (ECSP_1597).
- D-Ribose 5-phosphate <=> D-Ribulose 5-phosphate (R01056, EC 5.3.1.6). Catalysed by ribose 5-phosphate isomerase A: rpiA (ECSP_3881).
- D-Glyceraldehyde 3-phosphate + Sedoheptulose 7-phosphate <=> D-Erythrose 4-phosphate + D-Fructose 6-phosphate. Sedoheptulose 7-phosphate + D-Glyceraldehyde 3-phosphate <=> D-Erythrose 4-phosphate + D-Fructose 6-phosphate (R08575, EC 2.2.1.2). Catalysed by transaldolase: talB (ECSP_0008), talA (ECSP_3402).
- D-Fructose 6-phosphate <=> D-Fructose 1,6-bisphosphate. D-Fructose 1,6-bisphosphate + H2O <=> D-Fructose 6-phosphate + Orthophosphate (R00762, EC 3.1.3.11). Catalysed by fructose-1,6-bisphosphatase II: yggF (ECSP_3901), glpX (ECSP_4988); fructose-1,6-bisphosphatase I: fbp (ECSP_5332).
- 2-Oxoadipate <=> Glutaryl-CoA. 2-Oxoadipate + CoA + NAD+ <=> Glutaryl-CoA + CO2 + NADH + H+ (R01933, EC 1.2.1.-). Catalysed by dihydrolipoyl dehydrogenase: lpd; 2-oxoglutarate dehydrogenase E2 component (dihydrolipoamide succinyltransferase): sucB.
- Indole <=> L-Tryptophan. L-Serine + Indole <=> L-Tryptophan + H2O (R00674, EC 4.2.1.20). Catalysed by tryptophan synthase alpha chain: trpA; tryptophan synthase beta chain: trpB.
- S-Adenosyl-L-methionine <=> S-Adenosylmethioninamine. S-Adenosyl-L-methionine + H+ <=> S-Adenosylmethioninamine + CO2 (R00178, EC 4.1.1.50). Catalysed by S-adenosylmethionine decarboxylase: speD (ECSP_0121).
- Shikimate <=> 3-Dehydroshikimate. Shikimate + NAD+ <=> 3-Dehydroshikimate + NADH + H+ (R06847, EC 1.1.1.282). Catalysed by quinate/shikimate dehydrogenase: ydiB.
- L-Arginine <=> Agmatine. L-Arginine <=> Agmatine + CO2 (R00566, EC 4.1.1.19). Catalysed by arginine decarboxylase: adiA (ECSP_5216); arginine decarboxylase: speA (ECSP_3909).
- Agmatine <=> Putrescine. Agmatine + H2O <=> Putrescine + Urea (R01157, EC 3.5.3.11). Catalysed by agmatinase: speB (ECSP_3907).
- Prephenate <=> 3-(4-Hydroxyphenyl)pyruvate. Prephenate + NAD+ <=> 3-(4-Hydroxyphenyl)pyruvate + CO2 + NADH + H+ (R01728, EC 1.3.1.12). Catalysed by chorismate mutase / prephenate dehydrogenase: tyrA.
- Isocitrate <=> Oxalosuccinate. Isocitrate + NADP+ <=> Oxalosuccinate + NADPH + H+ (R01899, EC 1.1.1.42). Catalysed by isocitrate dehydrogenase: icd (ECSP_1516).
- Oxalosuccinate <=> 2-Oxoglutarate. Oxalosuccinate <=> 2-Oxoglutarate + CO2 (R00268, EC 1.1.1.42). Catalysed by isocitrate dehydrogenase: icd.
- (S)-Malate <=> Oxaloacetate. (S)-Malate + Quinone <=> Oxaloacetate + Hydroquinone (R00361, EC 1.1.5.4). Catalysed by malate dehydrogenase (quinone): mqo (ECSP_3089).
- (S)-Malate <=> Fumarate. (S)-Malate <=> Fumarate + H2O (R01082, EC 4.2.1.2). Catalysed by fumarate hydratase D: ydhZ (ECSP_2242); fumarate hydratase, class I: ECSP_0775, fumA (ECSP_2176), fumB (ECSP_5221); fumarate hydratase, class II: fumC (ECSP_2175); fumarate hydratase E: yggD (ECSP_3900).
- D-Glucose 1-phosphate <=> alpha-D-Glucose 6-phosphate (R00959, EC 5.4.2.2). Catalysed by phosphoglucomutase: pgm (ECSP_0736).
- alpha-D-Glucose 6-phosphate <=> beta-D-Glucose 6-phosphate (R02739, EC 5.1.3.15, 5.3.1.9). Catalysed by glucose-6-phosphate 1-epimerase: yeaD (ECSP_2352); glucose-6-phosphate isomerase: pgi (ECSP_5101).
- beta-D-Glucose 6-phosphate <=> D-Glucono-1,5-lactone 6-phosphate. beta-D-Glucose 6-phosphate + NADP+ <=> D-Glucono-1,5-lactone 6-phosphate + NADPH + H+ (R02736, EC 1.1.1.363, 1.1.1.49). Catalysed by glucose-6-phosphate 1-dehydrogenase: zwf (ECSP_2426).
- D-Glucono-1,5-lactone 6-phosphate <=> 6-Phospho-D-gluconate. D-Glucono-1,5-lactone 6-phosphate + H2O <=> 6-Phospho-D-gluconate (R02035, EC 3.1.1.31). Catalysed by 6-phosphogluconolactonase: pgl (ECSP_0820).
- 6-Phospho-D-gluconate <=> D-Ribulose 5-phosphate. 6-Phospho-D-gluconate + NADP+ <=> D-Ribulose 5-phosphate + CO2 + NADPH + H+ (R01528, EC 1.1.1.44). Catalysed by 6-phosphogluconate dehydrogenase: gnd (ECSP_2780).
- 6-Phospho-D-gluconate <=> D-Ribulose 5-phosphate. 6-Phospho-D-gluconate + NAD+ <=> D-Ribulose 5-phosphate + CO2 + NADH + H+ (R10221, EC 1.1.1.343). Catalysed by 6-phosphogluconate dehydrogenase: gnd.
- beta-D-Glucose 6-phosphate <=> D-Glucono-1,5-lactone 6-phosphate. beta-D-Glucose 6-phosphate + NAD+ <=> D-Glucono-1,5-lactone 6-phosphate + NADH + H+ (R10907, EC 1.1.1.363). Catalysed by glucose-6-phosphate 1-dehydrogenase: zwf.
- alpha-D-Glucose 6-phosphate <=> beta-D-Fructose 6-phosphate (R02740, EC 5.3.1.9). Catalysed by glucose-6-phosphate isomerase: pgi.
- alpha-D-Glucose 6-phosphate <=> D-Fructose 6-phosphate (R13199, EC 5.3.1.9). Catalysed by glucose-6-phosphate isomerase: pgi.
- D-Glucose 1-phosphate <=> D-Glucose 6-phosphate (R08639, EC 5.4.2.2). Catalysed by phosphoglucomutase: pgm.
- D-Glucose 6-phosphate <=> D-Glucose. ATP + D-Glucose <=> ADP + D-Glucose 6-phosphate (R00299, EC 2.7.1.2). Catalysed by glucokinase: glk (ECSP_3338).
- D-Gluconic acid <=> 6-Phospho-D-gluconate. ATP + D-Gluconic acid <=> ADP + 6-Phospho-D-gluconate (R01737, EC 2.7.1.12). Catalysed by gluconokinase: gntK (ECSP_4392).
- D-Glucose <=> D-Glucono-1,5-lactone. D-Glucose + Ubiquinone <=> D-Glucono-1,5-lactone + Ubiquinol (R06620, EC 1.1.5.2). Catalysed by quinoprotein glucose dehydrogenase: gcd (ECSP_0125).
- D-Glucose 6-phosphate <=> D-Fructose 6-phosphate (R00771, EC 5.3.1.9). Catalysed by glucose-6-phosphate isomerase: pgi.
- 1D-myo-Inositol 3-phosphate <=> myo-Inositol. 1D-myo-Inositol 3-phosphate + H2O <=> myo-Inositol + Orthophosphate (R01187, EC 3.1.3.25). Catalysed by myo-inositol-1(or 4)-monophosphatase: suhB (ECSP_3477).
- Starch <=> D-Glucose 1-phosphate. Starch + Orthophosphate <=> Amylose + D-Glucose 1-phosphate (R02111, EC 2.4.1.1). Catalysed by glycogen phosphorylase: malP (ECSP_4367), glgP (ECSP_4382); 4-alpha-glucanotransferase: malQ (ECSP_4366).
- Starch <=> Maltose + Dextrin. Starch <=> Dextrin + Maltose (R02112, EC 3.2.1.1). Catalysed by alpha-amylase: amyA (ECSP_2532), malS (ECSP_4567).
- Maltodextrin <=> Maltose. Maltodextrin + H2O <=> Maltose (R11262, EC 3.2.1.1). Catalysed by alpha-amylase: amyA, malS.
- alpha,alpha-Trehalose <=> D-Glucose. alpha,alpha-Trehalose + H2O <=> 2 D-Glucose (R00010, EC 3.2.1.28). Catalysed by alpha,alpha-trehalase: treF (ECSP_4509).
- L-Homoserine <=> O-Succinyl-L-homoserine. Succinyl-CoA + L-Homoserine <=> CoA + O-Succinyl-L-homoserine (R01777, EC 2.3.1.46). Catalysed by homoserine O-succinyltransferase/O-acetyltransferase: metA (ECSP_5082).
- O-Succinyl-L-homoserine <=> Succinate + L-Cystathionine. O-Succinyl-L-homoserine + L-Cysteine <=> L-Cystathionine + Succinate (R03260, EC 2.5.1.48). Catalysed by cystathionine gamma-synthase: metB (ECSP_5009).
- Succinate <=> Succinyl-CoA. ATP + Succinate + CoA <=> ADP + Orthophosphate + Succinyl-CoA (R00405, EC 6.2.1.5). Catalysed by succinyl-CoA synthetase alpha subunit: sucD (ECSP_0771); succinyl-CoA synthetase beta subunit: sucC (ECSP_0770).
- Succinate <=> Fumarate. Quinone + Succinate <=> Hydroquinone + Fumarate (R02164, EC 1.3.5.1). Catalysed by succinate dehydrogenase flavoprotein subunit: sdhA (ECSP_0765); succinate dehydrogenase iron-sulfur subunit: sdhB (ECSP_0766); succinate dehydrogenase cytochrome b subunit: sdhC (ECSP_0763); succinate dehydrogenase membrane anchor subunit: sdhD (ECSP_0764); succinate dehydrogenase flavoprotein subunit: frdA (ECSP_5256); succinate dehydrogenase iron-sulfur subunit: frdB (ECSP_5255); succinate dehydrogenase subunit C: frdC (ECSP_5254); succinate dehydrogenase subunit D: frdD (ECSP_5253).
- L-Threonine <=> Glycine. L-Threonine <=> Glycine + Acetaldehyde (R00751, EC 4.1.2.48). Catalysed by threonine aldolase: ltaE (ECSP_0975).
- L-Threonine <=> 2-Oxobutanoate. L-Threonine <=> 2-Oxobutanoate + Ammonia (R00996, EC 4.3.1.19). Catalysed by threonine dehydratase: tdcB, ilvA.
- Fe-coproporphyrin III <=> Coproporphyrin III. Fe-coproporphyrin III + 2 H+ <=> Coproporphyrin III + Fe2+ (R11329, EC 4.99.1.9). Catalysed by protoporphyrin/coproporphyrin ferrochelatase: hemH.
- Aminofructose 6-phosphate <=> Iminoerythrose 4-phosphate. Aminofructose 6-phosphate + D-Ribose 5-phosphate <=> Iminoerythrose 4-phosphate + Sedoheptulose 7-phosphate (R06590, EC 2.2.1.1). Catalysed by transketolase: tktB, tktA.
- AMP <=> ADP. ATP + AMP <=> 2 ADP (R00127, EC 2.7.4.3). Catalysed by adenylate kinase: adk (ECSP_0541).
- IMP <=> 1-(5'-Phosphoribosyl)-5-formamido-4-imidazolecarboxamide. IMP + H2O <=> 1-(5'-Phosphoribosyl)-5-formamido-4-imidazolecarboxamide (R01127, EC 3.5.4.10). Catalysed by phosphoribosylaminoimidazolecarboxamide formyltransferase / IMP cyclohydrolase: purH (ECSP_5076).
- IMP <=> Xanthosine 5'-phosphate. IMP + NAD+ + H2O <=> Xanthosine 5'-phosphate + NADH + H+ (R01130, EC 1.1.1.205). Catalysed by IMP dehydrogenase: guaB (ECSP_3448).
- Xanthosine 5'-phosphate <=> Xanthine. Xanthosine 5'-phosphate + Diphosphate <=> Xanthine + 5-Phospho-alpha-D-ribose 1-diphosphate (R02142, EC 2.4.2.22, 2.4.2.8). Catalysed by hypoxanthine phosphoribosyltransferase: hpt (ECSP_0126); xanthine phosphoribosyltransferase: gpt (ECSP_0272).
- Xanthosine 5'-phosphate <=> Xanthosine. Xanthosine 5'-phosphate + H2O <=> Xanthosine + Orthophosphate (R02719, EC 3.1.3.5). Catalysed by 5'-nucleotidase: nagD (ECSP_0722); 5'/3'-nucleotidase: surE (ECSP_3692); 5'-nucleotidase / UDP-sugar diphosphatase: ushA (ECSP_0547).
- Xanthosine <=> Xanthine. Xanthosine + Orthophosphate <=> Xanthine + alpha-D-Ribose 1-phosphate (R02297, EC 2.4.2.1). Catalysed by purine-nucleoside phosphorylase: deoD (ECSP_5467); purine/pyrimidine-nucleoside phosphorylase: yaiE (ECSP_0453).
- L-Asparagine <=> L-Aspartate. ATP + L-Aspartate + Ammonia <=> AMP + Diphosphate + L-Asparagine (R00483, EC 6.3.1.1). Catalysed by aspartate--ammonia ligase: asnA (ECSP_4794).
- L-Asparagine <=> L-Aspartate. L-Asparagine + H2O <=> L-Aspartate + Ammonia (R00485, EC 3.5.1.1). Catalysed by L-asparaginase: ansA (ECSP_2336), ansB (ECSP_3928).
- Sulfate <=> Adenylyl sulfate. ATP + Sulfate <=> Diphosphate + Adenylyl sulfate (R00529, EC 2.7.7.4). Catalysed by sulfate adenylyltransferase subunit 1: cysN (ECSP_3699); sulfate adenylyltransferase subunit 2: cysD (ECSP_3700).
- L-Asparagine <=> L-Aspartate. ATP + L-Aspartate + L-Glutamine + H2O <=> AMP + Diphosphate + L-Asparagine + L-Glutamate (R00578, EC 6.3.5.4). Catalysed by asparagine synthase (glutamine-hydrolysing): asnB (ECSP_0721).
- N-Acetylornithine <=> L-Ornithine. N-Acetylornithine + H2O <=> Acetate + L-Ornithine (R00669, EC 3.5.1.16). Catalysed by acetylornithine deacetylase: argE (ECSP_5026).
- Ethanol <=> Acetaldehyde. Ethanol + NADP+ <=> Acetaldehyde + NADPH + H+ (R00746, EC 1.1.1.2). Catalysed by alcohol/geraniol dehydrogenase (NADP+): yjgB (ECSP_5365); alcohol dehydrogenase (NADP+): yahK (ECSP_0387).
- Ethanol <=> Acetaldehyde. Ethanol + NAD+ <=> Acetaldehyde + NADH + H+ (R00754, EC 1.1.1.1). Catalysed by S-(hydroxymethyl)glutathione dehydrogenase / alcohol dehydrogenase: frmA (ECSP_0420); alcohol dehydrogenase: eutG (ECSP_3391); acetaldehyde dehydrogenase / alcohol dehydrogenase: adhE (ECSP_1631); alcohol dehydrogenase, propanol-preferring: adhP (ECSP_1962); alcohol dehydrogenase: yiaY (ECSP_4582).
- 5-Phosphoribosylamine <=> 5-Phospho-alpha-D-ribose 1-diphosphate. 5-Phosphoribosylamine + Diphosphate + L-Glutamate <=> L-Glutamine + 5-Phospho-alpha-D-ribose 1-diphosphate + H2O (R01072, EC 2.4.2.14). Catalysed by amidophosphoribosyltransferase: purF (ECSP_3187).
- L-Leucine <=> 4-Methyl-2-oxopentanoate. L-Leucine + 2-Oxoglutarate <=> 4-Methyl-2-oxopentanoate + L-Glutamate (R01090, EC 2.6.1.42). Catalysed by branched-chain amino acid aminotransferase: ilvE.
- Phenyllactate <=> Phenylpyruvate. Phenyllactate + NAD+ <=> Phenylpyruvate + NADH + H+ (R01370, EC 1.1.1.237). Catalysed by hydroxycarboxylate dehydrogenase B: ybiC (ECSP_0898).
- Phenyllactate <=> Phenylpyruvate. Phenyllactate + NADP+ <=> Phenylpyruvate + NADPH + H+ (R01371, EC 1.1.1.237). Catalysed by hydroxycarboxylate dehydrogenase B: ybiC.
- alpha-D-Glucose <=> beta-D-Glucose (R01602, EC 5.1.3.3). Catalysed by aldose 1-epimerase: galM (ECSP_0809), yihR (ECSP_4935).
- beta-D-Glucose <=> beta-D-Glucose 6-phosphate. ATP + beta-D-Glucose <=> ADP + beta-D-Glucose 6-phosphate (R01600, EC 2.7.1.2). Catalysed by glucokinase: glk.
- Apo-[acyl-carrier protein] <=> Acyl-carrier protein. CoA + Apo-[acyl-carrier protein] <=> Adenosine 3',5'-bisphosphate + Acyl-carrier protein (R01625, EC 2.7.8.7). Catalysed by holo-[acyl-carrier protein] synthase: ECSP_1211, acpS (ECSP_3508); enterobactin synthetase component D / holo-[acyl-carrier protein] synthase: entD.
- alpha-D-Glucose <=> alpha-D-Glucose 6-phosphate. ATP + alpha-D-Glucose <=> ADP + alpha-D-Glucose 6-phosphate (R01786, EC 2.7.1.2). Catalysed by glucokinase: glk.
- (S)-3-Hydroxybutanoyl-CoA <=> Acetoacetyl-CoA. (S)-3-Hydroxybutanoyl-CoA + NAD+ <=> Acetoacetyl-CoA + NADH + H+ (R01975, EC 1.1.1.35). Catalysed by 3-hydroxyacyl-CoA dehydrogenase / enoyl-CoA hydratase / 3-hydroxybutyryl-CoA epimerase: ECSP_3215; 3-hydroxyacyl-CoA dehydrogenase / enoyl-CoA hydratase / 3-hydroxybutyryl-CoA epimerase / enoyl-CoA isomerase: fadB (ECSP_4899).
- N-Acetylornithine <=> N-Acetyl-L-glutamate 5-semialdehyde. N-Acetylornithine + 2-Oxoglutarate <=> N-Acetyl-L-glutamate 5-semialdehyde + L-Glutamate (R02283, EC 2.6.1.11). Catalysed by acetylornithine/N-succinyldiaminopimelate aminotransferase: argD (ECSP_4317).
- Prunasin <=> Mandelonitrile. Prunasin + H2O <=> Mandelonitrile + D-Glucose (R02558, EC 3.2.1.21). Catalysed by beta-glucosidase: bglX.
- Prunasin <=> Amygdalin. Prunasin + D-Glucose <=> Amygdalin + H2O (R02985, EC 3.2.1.21). Catalysed by beta-glucosidase: bglX.
- (S)-3-Hydroxybutanoyl-CoA <=> Crotonoyl-CoA. (S)-3-Hydroxybutanoyl-CoA <=> Crotonoyl-CoA + H2O (R03026, EC 4.2.1.17). Catalysed by 3-hydroxyacyl-CoA dehydrogenase / enoyl-CoA hydratase / 3-hydroxybutyryl-CoA epimerase: ECSP_3215; 3-hydroxyacyl-CoA dehydrogenase / enoyl-CoA hydratase / 3-hydroxybutyryl-CoA epimerase / enoyl-CoA isomerase: fadB.
- (R)-3-(4-Hydroxyphenyl)lactate <=> 3-(4-Hydroxyphenyl)pyruvate. (R)-3-(4-Hydroxyphenyl)lactate + NAD+ <=> 3-(4-Hydroxyphenyl)pyruvate + NADH + H+ (R03337, EC 1.1.1.237). Catalysed by hydroxycarboxylate dehydrogenase B: ybiC.
- (R)-3-(4-Hydroxyphenyl)lactate <=> 3-(4-Hydroxyphenyl)pyruvate. (R)-3-(4-Hydroxyphenyl)lactate + NADP+ <=> 3-(4-Hydroxyphenyl)pyruvate + NADPH + H+ (R03339, EC 1.1.1.237). Catalysed by hydroxycarboxylate dehydrogenase B: ybiC.
- 5-Phosphoribosylamine <=> 5'-Phosphoribosylglycinamide. ATP + 5-Phosphoribosylamine + Glycine <=> ADP + Orthophosphate + 5'-Phosphoribosylglycinamide (R04144, EC 6.3.4.13). Catalysed by phosphoribosylamine---glycine ligase: purD (ECSP_5075).
- 5'-Phosphoribosylglycinamide <=> 5'-Phosphoribosyl-N-formylglycinamide. 10-Formyltetrahydrofolate + 5'-Phosphoribosylglycinamide <=> Tetrahydrofolate + 5'-Phosphoribosyl-N-formylglycinamide (R04325, EC 2.1.2.2). Catalysed by phosphoribosylglycinamide formyltransferase 1: purN (ECSP_3439).
- 5'-Phosphoribosyl-N-formylglycinamide <=> 2-(Formamido)-N1-(5'-phosphoribosyl)acetamidine. ATP + 5'-Phosphoribosyl-N-formylglycinamide + L-Glutamine + H2O <=> ADP + Orthophosphate + 2-(Formamido)-N1-(5'-phosphoribosyl)acetamidine + L-Glutamate (R04463, EC 6.3.5.3). Catalysed by phosphoribosylformylglycinamidine synthase: purL (ECSP_3501).
- 2-(Formamido)-N1-(5'-phosphoribosyl)acetamidine <=> Aminoimidazole ribotide. ATP + 2-(Formamido)-N1-(5'-phosphoribosyl)acetamidine <=> ADP + Orthophosphate + Aminoimidazole ribotide (R04208, EC 6.3.3.1). Catalysed by phosphoribosylformylglycinamidine cyclo-ligase: purM (ECSP_3438).
- Aminoimidazole ribotide <=> 5-Carboxyamino-1-(5-phospho-D-ribosyl)imidazole. ATP + Aminoimidazole ribotide + HCO3- <=> ADP + Orthophosphate + 5-Carboxyamino-1-(5-phospho-D-ribosyl)imidazole (R07404, EC 6.3.4.18). Catalysed by 5-(carboxyamino)imidazole ribonucleotide synthase: purK (ECSP_0596).
- 5-Carboxyamino-1-(5-phospho-D-ribosyl)imidazole <=> 1-(5-Phospho-D-ribosyl)-5-amino-4-imidazolecarboxylate (R07405, EC 5.4.99.18). Catalysed by 5-(carboxyamino)imidazole ribonucleotide mutase: purE (ECSP_0597).
- 1-(5-Phospho-D-ribosyl)-5-amino-4-imidazolecarboxylate <=> 1-(5'-Phosphoribosyl)-5-amino-4-(N-succinocarboxamide)-imidazole. ATP + 1-(5-Phospho-D-ribosyl)-5-amino-4-imidazolecarboxylate + L-Aspartate <=> ADP + Orthophosphate + 1-(5'-Phosphoribosyl)-5-amino-4-(N-succinocarboxamide)-imidazole (R04591, EC 6.3.2.6). Catalysed by phosphoribosylaminoimidazole-succinocarboxamide synthase: purC (ECSP_3415).
- 1-(5'-Phosphoribosyl)-5-amino-4-(N-succinocarboxamide)-imidazole <=> 1-(5'-Phosphoribosyl)-5-amino-4-imidazolecarboxamide. 1-(5'-Phosphoribosyl)-5-amino-4-(N-succinocarboxamide)-imidazole <=> Fumarate + 1-(5'-Phosphoribosyl)-5-amino-4-imidazolecarboxamide (R04559, EC 4.3.2.2). Catalysed by adenylosuccinate lyase: purB (ECSP_1511).
- 1-(5'-Phosphoribosyl)-5-amino-4-imidazolecarboxamide <=> 1-(5'-Phosphoribosyl)-5-formamido-4-imidazolecarboxamide. 10-Formyltetrahydrofolate + 1-(5'-Phosphoribosyl)-5-amino-4-imidazolecarboxamide <=> Tetrahydrofolate + 1-(5'-Phosphoribosyl)-5-formamido-4-imidazolecarboxamide (R04560, EC 2.1.2.3). Catalysed by phosphoribosylaminoimidazolecarboxamide formyltransferase / IMP cyclohydrolase: purH.
- 5'-Phosphoribosylglycinamide <=> 5'-Phosphoribosyl-N-formylglycinamide. Formate + ATP + 5'-Phosphoribosylglycinamide <=> ADP + Orthophosphate + 5'-Phosphoribosyl-N-formylglycinamide (R06974, EC 6.3.1.21). Catalysed by phosphoribosylglycinamide formyltransferase 2: purT (ECSP_2423).
- (2S,3S)-3-Hydroxy-2-methylbutanoyl-CoA <=> 2-Methylacetoacetyl-CoA. (2S,3S)-3-Hydroxy-2-methylbutanoyl-CoA + NAD+ <=> 2-Methylacetoacetyl-CoA + NADH + H+ (R04203, EC 1.1.1.35). Catalysed by 3-hydroxyacyl-CoA dehydrogenase / enoyl-CoA hydratase / 3-hydroxybutyryl-CoA epimerase: ECSP_3215; 3-hydroxyacyl-CoA dehydrogenase / enoyl-CoA hydratase / 3-hydroxybutyryl-CoA epimerase / enoyl-CoA isomerase: fadB.
- (2S,3S)-3-Hydroxy-2-methylbutanoyl-CoA <=> 2-Methylbut-2-enoyl-CoA. (2S,3S)-3-Hydroxy-2-methylbutanoyl-CoA <=> 2-Methylbut-2-enoyl-CoA + H2O (R04204, EC 4.2.1.17). Catalysed by 3-hydroxyacyl-CoA dehydrogenase / enoyl-CoA hydratase / 3-hydroxybutyryl-CoA epimerase: ECSP_3215; 3-hydroxyacyl-CoA dehydrogenase / enoyl-CoA hydratase / 3-hydroxybutyryl-CoA epimerase / enoyl-CoA isomerase: fadB.
- 2-Octaprenyl-6-methoxy-1,4-benzoquinone <=> 2-Octaprenyl-3-methyl-6-methoxy-1,4-benzoquinone. 2-Octaprenyl-6-methoxy-1,4-benzoquinone + S-Adenosyl-L-methionine <=> 2-Octaprenyl-3-methyl-6-methoxy-1,4-benzoquinone + S-Adenosyl-L-homocysteine (R04990). Catalysed by demethylmenaquinone methyltransferase / 2-methoxy-6-polyprenyl-1,4-benzoquinol methylase: ubiE.
- 2-Octaprenyl-3-methyl-5-hydroxy-6-methoxy-1,4-benzoquinone <=> Ubiquinone-8. 2-Octaprenyl-3-methyl-5-hydroxy-6-methoxy-1,4-benzoquinone + S-Adenosyl-L-methionine <=> Ubiquinone-8 + S-Adenosyl-L-homocysteine (R05614, EC 2.1.1.64). Catalysed by 2-polyprenyl-6-hydroxyphenyl methylase / 3-demethylubiquinone-9 3-methyltransferase: ubiG.
- UDP-glucose <=> D-Glucose 1-phosphate. UTP + D-Glucose 1-phosphate <=> Diphosphate + UDP-glucose (R00289, EC 2.7.7.9). Catalysed by UTP--glucose-1-phosphate uridylyltransferase: galU (ECSP_1628), galF (ECSP_2796).
- D-Fructose <=> D-Fructose 6-phosphate. ATP + D-Fructose <=> ADP + D-Fructose 6-phosphate (R00760, EC 2.7.1.4). Catalysed by fructokinase: mak (ECSP_0457), cscK (ECSP_3311).
- Sucrose <=> D-Fructose. Sucrose + H2O <=> D-Fructose + D-Glucose (R00801, EC 3.2.1.20, 3.2.1.26). Catalysed by alpha-glucosidase: malZ (ECSP_0467); beta-fructofuranosidase: cscA (ECSP_3312).
- UDP-glucose <=> alpha,alpha'-Trehalose 6-phosphate. UDP-glucose + alpha-D-Glucose 6-phosphate <=> UDP + alpha,alpha'-Trehalose 6-phosphate (R02737, EC 2.4.1.15). Catalysed by trehalose 6-phosphate synthase: otsA (ECSP_2469).
- alpha,alpha'-Trehalose 6-phosphate <=> alpha,alpha-Trehalose. alpha,alpha'-Trehalose 6-phosphate + H2O <=> alpha,alpha-Trehalose + Orthophosphate (R02778, EC 3.1.3.12). Catalysed by trehalose 6-phosphate phosphatase: otsB (ECSP_2470).
- Enzyme N6-(dihydrolipoyl)lysine + NAD+ <=> Enzyme N6-(lipoyl)lysine + NADH + H+ (R07618, EC 1.8.1.4). Catalysed by dihydrolipoyl dehydrogenase: lpd.
- Sinigrin-6-phosphate + H2O <=> Allyl isothiocyanate + Sulfate + D-Glucose 6-phosphate (R13792, EC 3.2.1.86). Catalysed by 6-phospho-beta-glucosidase: ascB (ECSP_3664), bglA (ECSP_3869).

Other genes on the map
- glpE (ECSP_4377): thiosulfate:cyanide sulfurtransferase (rhodanese) [K02439; EC 2.8.1.1]
- plsX (ECSP_1391): fatty acid/phospholipid synthesis protein [K03621; EC 2.3.1.274]
- yhbT (ECSP_4132): predicted lipid carrier protein [K24843]

Modules complete in this genome
- Valine/isoleucine biosynthesis, pyruvate => valine / 2-oxobutanoate => isoleucine (M00019)
- Cysteine biosynthesis, serine => cysteine (M00021)
- Shikimate pathway, phosphoenolpyruvate + erythrose-4P => chorismate (M00022)
- Tryptophan biosynthesis, chorismate => tryptophan (M00023)
- Phenylalanine biosynthesis, chorismate => phenylpyruvate => phenylalanine (M00024)
- Riboflavin biosynthesis, plants and bacteria, GTP => riboflavin/FMN/FAD (M00125)
- C10-C20 isoprenoid biosynthesis, bacteria (M00364)
- Histidine biosynthesis, PRPP => histidine (M00026)
- Glyoxylate cycle (M00012)
- Menaquinone biosynthesis, chorismate (+ polyprenyl-PP) => menaquinol (M00116)
- Ubiquinone biosynthesis, prokaryotes, chorismate (+ polyprenyl-PP) => ubiquinol (M00117)
- Pantothenate biosynthesis, valine/L-aspartate => pantothenate (M00119)
- Threonine biosynthesis, aspartate => homoserine => threonine (M00018)
- Heme biosynthesis, plants and bacteria, glutamate => heme (M00121)
- C5 isoprenoid biosynthesis, non-mevalonate pathway (M00096)
- Leucine biosynthesis, 2-oxoisovalerate => 2-oxoisocaproate (M00432)
- Siroheme biosynthesis, glutamyl-tRNA => siroheme (M00846)
- Ubiquinone biosynthesis, O2-independent, prokaryotes, chorismate (+ polyprenyl-PP) => ubiquinol (M00989)
